One subsystem of iMJC1_nov23 (hanepira/GSMM_iMJC1), a genome-scale metabolic model of Methylocystis parvus: 3 reactions and 1 gene.
The model file names no subsystems; reactions are grouped by the subsystem or pathway that their identifiers have in BiGG, VMH, KEGG or MetaCyc, so a group may be only a fragment of its pathway.

reaction | equation | compartment | EC | gene rule | PMID
trans-3-Chloro-2-propene-1-ol:NAD+ oxidoreductase | NAD + trans-3-Chloro-2-propene-1-ol ⇌ NADH + H+ + 3-Chloroallyl aldehyde | cytosol_0 | 1.1.1.1 | OGR47_16985 or OGR47_16985 | -
cis-3-Chloro-2-propene-1-ol:NAD+ oxidoreductase | NAD + cis-3-Chloro-2-propene-1-ol ⇌ NADH + H+ + cis-3-Chloroallyl aldehyde | cytosol_0 | 1.1.1.1 | OGR47_16985 or OGR47_16985 | -
dichloromethane chloride lyase adding H2O chloride hydrolysing formaldehyde forming | H2O + Dichloromethane ⇌ Formaldehyde + 2 H+ + 2 Cl- | cytosol_0 | 4.5.1.3 | - | -

Subsystem: Chloroalkane and chloroalkene degradation